One subsystem of BC03LN_50 (blhansen/GEM_method_review), a genome-scale metabolic model of an organism or community that the file does not name: 4 reactions and 4 genes.
The model file names no subsystems; reactions are grouped by the subsystem or pathway that their identifiers have in BiGG, VMH, KEGG or MetaCyc, so a group may be only a fragment of its pathway.

1. transketolase, EC 2.2.1.1
   alpha-D-ribofuranose 5-phosphate + D-xylulose 5-phosphate(2-) <-> glyceraldehyde 3-phosphate(2-) + sedoheptulose 7-phosphate(2-)  (cytoplasm)
   Genes: HGNC:11834 or HGNC:11835 or HGNC:25313

2. transaldolase, EC 2.2.1.2
   glyceraldehyde 3-phosphate(2-) + sedoheptulose 7-phosphate(2-) <-> D-erythrose 4-phosphate(2-) + D-fructose 6-phosphate(2-)  (cytoplasm)
   Genes: HGNC:11559

3. transketolase, EC 2.2.1.1
   D-erythrose 4-phosphate(2-) + D-xylulose 5-phosphate(2-) <-> D-fructose 6-phosphate(2-) + glyceraldehyde 3-phosphate(2-)  (cytoplasm)
   Genes: HGNC:11834 or HGNC:11835 or HGNC:25313

4. xylitol dehydrogenase (D-xyulose-forming)
   NAD(1-) + xylitol <-> H+ + NADH(2-) + D-xylulose  (cytoplasm)

Genes: HGNC:11559, HGNC:11834, HGNC:11835, HGNC:25313

Subsystem: Pentose phosphate pathway